# Folate biosynthesis - Halobacterium salinarum R1
KEGG pathway hsl00790
Organism: Halobacterium salinarum R1 (Prokaryotes > Archaea > Methanobacteriota > Halobacterium)
The steps and any description are KEGG's general ones. This genome's genes are matched to them by orthology.
Class: Metabolism > Metabolism of cofactors and vitamins

Molybdenum cofactor biosynthesis, GTP => molybdenum cofactor (module M00880, complete in this genome):
Step 1: GTP => (8S)-3',8-Cyclo-7,8-dihydroguanosine 5'-triphosphate. GTP + S-Adenosyl-L-methionine + Reduced acceptor <=> (8S)-3',8-Cyclo-7,8-dihydroguanosine 5'-triphosphate + 5'-Deoxyadenosine + L-Methionine + Acceptor (R09394, EC 4.1.99.22). Catalysed by GTP 3',8-cyclase: moaA (OE_1142F).
Step 2: (8S)-3',8-Cyclo-7,8-dihydroguanosine 5'-triphosphate => Precursor Z. (8S)-3',8-Cyclo-7,8-dihydroguanosine 5'-triphosphate + H2O <=> Precursor Z + Diphosphate (R11372, EC 4.6.1.17). Catalysed by cyclic pyranopterin monophosphate synthase: moaC (OE_2825F).
Step 3: Precursor Z => Molybdopterin. Precursor Z + 2 Thiocarboxy-[sulfur-carrier protein] <=> Molybdopterin + 2 Sulfur-carrier protein (R09395, EC 2.8.1.12). Catalysed by molybdopterin synthase catalytic subunit: moaE (OE_1139F).
Step 4: Molybdopterin => Adenylated molybdopterin. ATP + Molybdopterin <=> Diphosphate + Adenylated molybdopterin (R09726, EC 2.7.7.75). Catalysed by molybdopterin adenylyltransferase: moaB (OE_3565F).
Step 5: Adenylated molybdopterin => Molybdoenzyme molybdenum cofactor. Adenylated molybdopterin + Molybdate <=> Molybdoenzyme molybdenum cofactor + AMP + H2O (R09735, EC 2.10.1.1). Catalysed by molybdopterin molybdotransferase: moeA2 (OE_1143R), moeA1 (OE_1146R).

Further reactions:
7,8-Dihydroneopterin 3'-triphosphate => 7,8-Dihydroneopterin. 7,8-Dihydroneopterin 3'-triphosphate + 3 H2O <=> 7,8-Dihydroneopterin + 3 Orthophosphate (R04620, EC 3.1.3.1). Catalysed by alkaline phosphatase: aph (OE_5192R).
7,8-Dihydroneopterin => 6-(Hydroxymethyl)-7,8-dihydropterin. 7,8-Dihydroneopterin <=> Glycolaldehyde + 6-(Hydroxymethyl)-7,8-dihydropterin (R03504, EC 4.1.2.25). Catalysed by dihydroneopterin aldolase: mptD (OE_1207R).
6-(Hydroxymethyl)-7,8-dihydropterin => 6-Hydroxymethyl-7,8-dihydropterin diphosphate. ATP + 6-(Hydroxymethyl)-7,8-dihydropterin <=> AMP + 6-Hydroxymethyl-7,8-dihydropterin diphosphate (R03503, EC 2.7.6.3). Catalysed by 2-amino-4-hydroxy-6-hydroxymethyldihydropteridine diphosphokinase: mptE (OE_2919R).
6-(Hydroxymethyl)-7,8-dihydropterin => Dihydropteroate. 6-(Hydroxymethyl)-7,8-dihydropterin + 4-Aminobenzoate <=> Dihydropteroate + H2O (R03066, EC 2.5.1.15). Catalysed by dihydropteroate synthase: folP (OE_2921R); dihydrofolate synthase / dihydropteroate synthase: folCP (OE_1615R).
6-Hydroxymethyl-7,8-dihydropterin diphosphate => Dihydropteroate. 6-Hydroxymethyl-7,8-dihydropterin diphosphate + 4-Aminobenzoate <=> Diphosphate + Dihydropteroate (R03067, EC 2.5.1.15). Catalysed by dihydropteroate synthase: folP; dihydrofolate synthase / dihydropteroate synthase: folCP.
Dihydropteroate => Dihydrofolate. ATP + Dihydropteroate + L-Glutamate <=> ADP + Orthophosphate + Dihydrofolate (R02237, EC 6.3.2.12). Catalysed by dihydrofolate synthase / dihydropteroate synthase: folCP.
7,8-Dihydroneopterin 3'-triphosphate => 6-Carboxy-5,6,7,8-tetrahydropterin. 7,8-Dihydroneopterin 3'-triphosphate + H2O <=> 6-Carboxy-5,6,7,8-tetrahydropterin + Acetaldehyde + Triphosphate (R09959, EC 4.1.2.50). Catalysed by 6-pyruvoyltetrahydropterin/6-carboxytetrahydropterin synthase: OE_2495F, queD (OE_5198R).
6-Carboxy-5,6,7,8-tetrahydropterin => 7-Carboxy-7-carbaguanine. 6-Carboxy-5,6,7,8-tetrahydropterin <=> 7-Carboxy-7-carbaguanine + Ammonia (R10002, EC 4.3.99.3). Catalysed by 7-carboxy-7-deazaguanine synthase: queE (OE_5197R).
7-Carboxy-7-carbaguanine => 7-Cyano-7-carbaguanine. 2 ATP + Ammonia + 7-Carboxy-7-carbaguanine <=> 2 AMP + 2 Diphosphate + 7-Cyano-7-carbaguanine (R09978, EC 6.3.4.20). Catalysed by 7-cyano-7-deazaguanine synthase: queC (OE_5195R).
7,8-Dihydroneopterin 3'-triphosphate => 6-Pyruvoyltetrahydropterin. 7,8-Dihydroneopterin 3'-triphosphate <=> 6-Pyruvoyltetrahydropterin + Triphosphate (R04286, EC 4.2.3.12). Catalysed by 6-pyruvoyltetrahydropterin/6-carboxytetrahydropterin synthase: OE_2495F, queD.
GTP => 7,8-Dihydroneopterin 2',3'-cyclic phosphate. GTP + H2O <=> 7,8-Dihydroneopterin 2',3'-cyclic phosphate + Formate + Diphosphate (R10348, EC 3.5.4.39). Catalysed by GTP cyclohydrolase IV: mptA (OE_3673F).
4a-Hydroxytetrahydrobiopterin => Dihydrobiopterin. 4a-Hydroxytetrahydrobiopterin <=> Dihydrobiopterin + H2O (R04734, EC 4.2.1.96). Catalysed by 4a-hydroxytetrahydrobiopterin dehydratase: cad (OE_3495R).
Molybdoenzyme molybdenum cofactor => Guanylyl molybdenum cofactor. Molybdoenzyme molybdenum cofactor + GTP <=> Guanylyl molybdenum cofactor + Diphosphate (R11581, EC 2.7.7.77). Catalysed by molybdenum cofactor guanylyltransferase: mobA (OE_2217R).

Modules complete in this genome:
Molybdenum cofactor biosynthesis, GTP => molybdenum cofactor (M00880)
